A KEGG organism pathway
Organism: Staphylococcus aureus USA300-ISMMS1 (MRSA) (Prokaryotes > Bacteria > Bacilli > Staphylococcus)
Derived from the reference map by orthology, which does not show that the pathway is active here.

## Reactions
  Ascorbate => L-Ascorbate 6-phosphate. Protein N(pi)-phospho-L-histidine + Ascorbate <=> Protein histidine + L-Ascorbate 6-phosphate (R07671, EC 2.7.1.194). Catalysed by ascorbate PTS system EIIA or EIIAB component: AZ30_01700; ascorbate PTS system EIIB component: AZ30_01695; ascorbate PTS system EIIC component: ulaA (AZ30_01690).
  D-Glucuronolactone <=> D-Glucarate. D-Glucuronolactone + NAD+ + 2 H2O <=> D-Glucarate + NADH + H+ (R02957, EC 1.2.1.3). Catalysed by aldehyde dehydrogenase (NAD+): AZ30_00875, AZ30_11205.
  2,5-Dioxopentanoate <=> 2-Oxoglutarate. 2,5-Dioxopentanoate + NADP+ + H2O <=> 2-Oxoglutarate + NADPH + H+ (R00264, EC 1.2.1.3). Catalysed by aldehyde dehydrogenase (NAD+): AZ30_00875, AZ30_11205.

The pathway described above: Ascorbate and aldarate metabolism - Staphylococcus aureus USA300-ISMMS1 (MRSA)
KEGG pathway saui00053
Class: Metabolism > Carbohydrate metabolism
